FUCDEGRA-NP in Isoalcanivorax pacificus
Subsystem of Alcanivorax-pacificus (paromita98/RECONSTRUCTION-OF-GENOME-SCALE-METABOLIC-MODEL), a genome-scale metabolic model of Isoalcanivorax pacificus. It holds 8 reactions and 1 gene.

- NAD + 1,2-Ethanediol <=> H+ + NADH + Glycolaldehyde in the cytosol. 1,2-Ethanediol:NAD+ oxidoreductase (EC 1.1.1.77), no gene assigned.
- NAD + 1,2-Propanediol <=> H+ + NADH + L-Lactaldehyde in the cytosol. Propane-1,2-diol:NAD+ oxidoreductase (EC 1.1.1.77), no gene assigned.
- NAD + (2S)-propane-1,2-diol <=> H+ + NADH + L-Lactaldehyde in the cytosol. (S)-Propane-1,2-diol:NAD+ oxidoreductase (EC 1.1.1.77), no gene assigned.
- NAD + (R)-1,2-Propanediol <=> H+ + NADH + D-Lactaldehyde in the cytosol. (R)-Propane-1,2-diol:NAD+ oxidoreductase (EC 1.1.1.77), no gene assigned.
- NAD + L-Rhamnofuranose <=> H+ + NADH + L-Rhamno-1,4-lactone in the cytosol. L-Rhamnofuranose:NAD+ 1-oxidoreductase (EC 1.1.1.173), encoded by NZ_CP004387_1_1285207_1285965.
- H2O + L-Rhamno-1,4-lactone <=> H+ + L-Rhamnonate in the cytosol. L-rhamno-1,4-lactone lactonohydrolase (EC 3.1.1.65), no gene assigned.
- NAD + L-Fucose <=> H+ + NADH + L-Fucono-1,5-lactone in the cytosol. L-fucose:NAD+ 1-oxidoreductase (EC 1.1.1.173), encoded by NZ_CP004387_1_1285207_1285965.
- H2O + L-Fucono-1,5-lactone => H+ + L-Fuconate in the cytosol. L-fuconolactone hydrolase (EC 3.1.1.65), no gene assigned.